Biosynthesis of type II polyketide products in Thauera sp. (strain MZ1T)
Subsystem of Path2Models BMID000000140233, a genome-scale metabolic model of Thauera sp. (strain MZ1T). It holds 1 reaction and 4 genes.
The model assigns no subsystems; reactions are grouped by the KEGG pathway of their KEGG reaction, so a group may be only a fragment of its pathway. Arrows are two-way because the pipeline did not curate directions.

reaction | equation | compartment | EC | gene rule | PMID
MNXR55427_i: FMNH2:NAD+ oxidoreductase | 2 H(+) + NADH(2-) + flavin mononucleotide <-> FMNH2 + NAD(+) | intracellular | 1.5.1.-, 1.5.1.29, 1.5.1.39, 1.5.1.41, 1.5.1.42 | MetaCyc_GHEJ_162_MONOMER or MetaCyc_GHEJ_2422_MONOMER or MetaCyc_GHEJ_2433_MONOMER or MetaCyc_GHEJ_4013_MONOMER | -